One subsystem of 1290427.3 (emmamglass/PATHGENN), a genome-scale metabolic model of Rickettsia prowazekii str. NMRC Madrid E: 5 reactions and 3 genes.
The model file names no subsystems; reactions are grouped by the subsystem or pathway that their identifiers have in BiGG, VMH, KEGG or MetaCyc, so a group may be only a fragment of its pathway.
Gene identifiers with a prefix, such as sen:SACE_5354, appear to be sequence matches in KEGG and can belong to other species.

- L-Glutamine + Chorismate => Pyruvate + L-Glutamate + Anthranilate + H+ in the cytosol. ANS (EC 4.1.3.27), encoded by sen:SACE_5354.
- NH3 + Chorismate => H2O + Pyruvate + H+ + Anthranilate in the cytosol. Chorismate Pyruvate-Lyase (Amino-Accepting; Anthranilate-Forming) (EC 4.1.3.27), encoded by sen:SACE_5354.
- Shikimate + NADP <=> 3-Dehydroshikimate + NADPH + H+ in the cytosol. Shikimate 5-Dehydrogenase (EC 1.1.1.25, 1.1.1.282), encoded by tig:THII_0952.
- Pretyrosine + H+ => L-Phenylalanine + H2O + CO2 in the cytosol. L-Arogenate hydro-lyase (decarboxylating) (EC 4.2.1.51, 4.2.1.91), encoded by abq:ABAZ39_06145.
- Prephenate + H+ => Phenylpyruvate + H2O + CO2 in the cytosol. Prephenate Dehydratase (EC 4.2.1.51, 4.2.1.91), encoded by abq:ABAZ39_06145.

Subsystem: Phenylalanine, tyrosine and tryptophan biosynthesis